filtered-Reactions.tbl (DriesClose/Validation-PaRMMoSaHN): inulin degradation
Organism: an organism or community that the file does not name
5 reactions and 1 gene.

- H2O + Melitose => D-Fructose + Melibiose in the cytosol. Raffinose fructohydrolase (EC 3.2.1.26), encoded by NOEMGP_15450.
- H2O + Stachyose => D-Fructose + Manninotriose in the cytosol. Stachyose fructohydrolase (EC 3.2.1.26), encoded by NOEMGP_15450.
- H2O + 6-Phosphosucrose => D-glucose-6-phosphate + D-Fructose in the cytosol. Sucrose 6-phosphate fructohydrolase (EC 3.2.1.26), encoded by NOEMGP_15450.
- H2O + Sucrose => ALPHA-D-GLUCOSE + FRUCTOSE in the cytosol. sucrose alpha-glucohydrolase (EC 3.2.1.26, 3.2.1.48), encoded by NOEMGP_15450.
- H2O + 6-Phosphosucrose => FRUCTOSE + 6-O-phosphonato-alpha-D-glucopyranose in the cytosol. R06102 (EC 3.2.1.26), encoded by NOEMGP_15450.